Pantothenate and CoA biosynthesis in an organism or community that the file does not name
Subsystem of 1496.3127.PATRIC.KEGGprot.bhi (csbl/cdifficile_diet_interactions), a genome-scale metabolic model of an organism or community that the file does not name. It holds 14 reactions and 13 genes.
The model file names no subsystems; reactions are grouped by the subsystem or pathway that their identifiers have in BiGG, VMH, KEGG or MetaCyc, so a group may be only a fragment of its pathway.
Gene identifiers with a prefix, such as cdc:CD196_0201, appear to be sequence matches in KEGG and can belong to other species.

reaction | equation | compartment | EC | gene rule | PMID
(R)-Pantoate:NADP+ 2-oxidoreductase | NADP + Pantoate ⇌ 2-Dehydropantoate + NADPH + H+ | cytosol | 1.1.1.169 | cdc:CD196_0201 | -
3-CH3-2-OXOBUTANOATE-OH-CH3-XFER-RXN | H2O + 3-Methyl-2-oxobutanoate + 5-10-Methylenetetrahydrofolate ⇌ Tetrahydrofolate + 2-Dehydropantoate | cytosol | 2.1.2.11 | cdc:CD196_1385 | -
Acetolactate Synthase | 2 Pyruvate + H+ → CO2 + ALCTT | cytosol | 2.2.1.6 | cdc:CD196_1437 | -
2,3-Dihydroxy-3-Methylbutanoate:Nadp+ Oxidoreductase (Isomerizing) | ALCTT + NADPH + H+ ⇌ 2,3-Dihydroxy-isovalerate + NADP | cytosol | 1.1.1.86 | cdc:CD196_1436 | -
2,3-Dihydroxy-3-methylbutanoate hydro-lyase | 2,3-Dihydroxy-isovalerate → H2O + 3-Methyl-2-oxobutanoate | cytosol | 4.2.1.9 | cdc:CD196_1884 | -
CoA:apo-[acyl-carrier-protein] pantetheinephosphotransferase | apo-ACP + CoA ⇌ Adenosine 3-5-bisphosphate + ACP | cytosol | 2.7.8.-, 2.7.8.7 | ahg:AHOG_18560 or cdc:CD196_3256 | -
ATP:pantothenate 4'-phosphotransferase | Pantetheine + ATP ⇌ Phosphopantetheine + ADP + H+ | cytosol | 2.7.1.33, 2.7.1.34 | cdc:CD196_3346 | -
Pantetheine-Phosphate Adenylyltransferase | Phosphopantetheine + ATP → Dephospho-CoA + PPi | cytosol | 2.7.7.3 | cdf:CD630_25580 | -
Dephospho-Coa Kinase | ATP + Dephospho-CoA → ADP + CoA + H+ | cytosol | 2.7.1.24 | acry:AC20117_18105 or cdc:CD196_0987 | -
ATP:pantothenate 4'-phosphotransferase | N-Pantothenoylcysteine + ATP ⇌ ADP + H+ + (R)-4'-Phosphopantothenoyl-L-cysteine | cytosol | 2.7.1.33 | cdc:CD196_3346 | -
N-[(R)-4'-Phosphopantothenoyl]-L-cysteine carboxy-lyase | (R)-4'-Phosphopantothenoyl-L-cysteine + H+ → CO2 + Phosphopantetheine | cytosol | 4.1.1.36 | gac:GACE_1883 or cdc:CD196_2426 | -
ATP:pantothenate 4-phosphotransferase | PAN [extracellular] + H2O [cytosol] + ATP [cytosol] → ADP [cytosol] + Phosphate [cytosol] + H+ [cytosol] + PAN [cytosol] | several | - | - | -
ATP:pantothenate 4'-phosphotransferase | ATP + PAN ⇌ ADP + H+ + 4-phosphopantothenate | cytosol | 2.7.1.33 | cdc:CD196_3346 | -
(R)-4'-Phosphopantothenate:L-Cysteine Ligase | 4-phosphopantothenate + CTP + L-Cysteine → PPi + CMP + 2 H+ + (R)-4'-Phosphopantothenoyl-L-cysteine | cytosol | 6.3.2.5 | gac:GACE_1883 or cdc:CD196_2426 | -